Cardiolipin Biosynthesis CL(14:1(9Z)/18:0/18:1(11Z)/20:0) (SMP0010422, PW011280)

Organism: Saccharomyces cerevisiae
Category: Metabolic

Summary
The biosynthesis of cardiolipin (CL) begins in the endoplasmic reticulum. Glycerone phosphate interacts with an NADPH resulting in the release of NADP and glycerol 3-phosphate. Glycerol 3-phosphate reacts with glycerol-3-phosphate O-acyltransferase resulting in the release of 1-acyl-sn-glycerol 3-phosphate (lysophosphatidic acid or LysoPA). The resulting compound reacts with an acyl-CoA via lysophosphatidate acyltransferase, resulting in the release of a phosphatidic acid (PA or 1,2-diacyl-sn-glycerol 3-phosphate). Phosphatidic acid is transported to the mitochondrial outer membrane. Once in, it gets transported into the mitochondrial inner membrane. The phosphatidic acid reacts with cytidine triphosphate through a phosphatidate cytidyltransferase resulting in the release of a CDP-diacylglycerol (CDP-DG). The resulting compound reacts with a glycerol 3-phosphate through a CDP-diacylglycerol-glycerol-3-phosphate 3-phosphatidyltransferase resulting in the release of cytidine monophosphate and phosphatidylglycerophosphate (PGP). PGP reacts with phosphatidylglycerophosphatase GEP4 resulting in the release of phosphatidylglycerol (PG). PG reacts with a CDP-DG through a cardiolipin synthase resulting in the release of CL and cytidine monophosphate. Cardiolipin remodelling begins with the removal of an acyl chain to form 1-monolysocardiolipin (1-MLCL) via the lipase Cld1p. This is followed by the enzyme Taz1p transferring an acyl chain from a phospholipid (e.g. phosphatidylcholine) to reform cardiolipin.

Reactions
1. Hydrogen Ion + Glycerone phosphate + NADPH => NADP + Glycerol 3-phosphate
2. (2E)-Hexadecenoyl-CoA + Glycerol 3-phosphate => Coenzyme A + 1-palmitoylglycerol 3-phosphate; catalyst: Glycerol-3-phosphate O-acyltransferase (GPT2, SCT1)
3. Palmityl-CoA + 1-palmitoylglycerol 3-phosphate => Coenzyme A + PA(14:1(9Z)/18:0); catalyst: oleoyl-CoA: lysophosphatidate acyltransferase (LOA1, ALE1, TGL4, SLC1, TGL5)
4. Transport: PA(14:1(9Z)/18:0) [Mitochondrial Outer Membrane] => PA(14:1(9Z)/18:0) [Inner Membrane]; transporter: Ups1/Mdm35p heterodimer (UPS1, MDM35)
5. Transport: PA(14:1(9Z)/18:0) [Endoplasmic Reticulum] => PA(14:1(9Z)/18:0) [Mitochondrial Outer Membrane]; transporter: ERMES COMPLEX (MMM1, MDM12, MDM10, MDM34)
6. Cytidine triphosphate + Hydrogen Ion + PA(14:1(9Z)/18:0) => CDP-DG(14:1(9Z)/18:0) + Pyrophosphate; catalyst: Phosphatidate cytidylyltransferase (CDS1, TAM41); EC 2.7.7.41
7. CDP-DG(14:1(9Z)/18:0) + Glycerol 3-phosphate => Cytidine monophosphate + PGP(14:1(9Z)/18:0) + Hydrogen Ion; catalyst: CDP-diacylglycerol--glycerol-3-phosphate 3-phosphatidyltransferase (PGS1); EC 2.7.8.5
8. PGP(14:1(9Z)/18:0) + Water => PG(14:1(9Z)/18:0) + Phosphate; catalyst: Phosphatidylglycerophosphatase GEP4, mitochondrial (GEP4); EC 3.1.3.27
9. PG(14:1(9Z)/18:0) + CDP-DG(18:1(11Z)/20:0) => Cytidine monophosphate + Hydrogen Ion + CL(14:1(9Z)/18:0/18:1(11Z)/20:0); catalyst: Cardiolipin synthase (CMP-forming) (CRD1); EC 2.7.8.41
10. CL(14:1(9Z)/18:0/18:1(11Z)/20:0) => CL(14:1(9Z)/18:0/18:1(11Z)/20:0) (the change is not specified)
11. CL(14:1(9Z)/18:0/18:1(11Z)/20:0) => 1-MLCL(0:0/16:0/16:0/16:0); catalyst: lipase Cldp1 (CENPK1137D_3078)
12. 1-MLCL(0:0/16:0/16:0/16:0) => 2-MLCL(16:0/16:0/16:0/0:0)
13. 2-MLCL(16:0/16:0/16:0/0:0) => 2-MLCL(16:0/16:0/16:0/0:0) (the change is not specified)
14. 2-MLCL(16:0/16:0/16:0/0:0) => CL(14:1(9Z)/18:0/18:1(11Z)/20:0); catalyst: transacylase Taz1p (CENPK1137D_1833)

Proteins
Glycerol-3-phosphate O-acyltransferase 2 (GPT2, P36148); Glycerol-3-phosphate O-acyltransferase 1 (SCT1, P32784); acyl-CoA:lyso-phospholipid acyltransferase (ALE1, Q08548); Probable 1-acyl-sn-glycerol-3-phosphate acyltransferase (SLC1, P33333); Lipase 4 (TGL4, P36165); Lysophosphatidic acid:oleoyl-CoA acyltransferase 1 (LOA1, Q06508); Lipase 5 (TGL5, Q12043); CDP-diacylglycerol--glycerol-3-phosphate 3-phosphatidyltransferase (PGS1, P25578); Phosphatidate cytidylyltransferase, mitochondrial (TAM41, P53230); Phosphatidylglycerophosphatase GEP4, mitochondrial (GEP4, P38812); Protein UPS1, mitochondrial (UPS1, Q05776); Mitochondrial distribution and morphology protein 34 (MDM34, P53083); Phosphatidate cytidylyltransferase (CDS1, P38221); Mitochondrial distribution and morphology protein 35 (MDM35, O60200); Maintenance of mitochondrial morphology protein 1 (MMM1, P41800); Mitochondrial distribution and morphology protein 10 (MDM10, P18409); Mitochondrial distribution and morphology protein 12 (MDM12, Q92328); Cardiolipin synthase (CMP-forming) (CRD1, Q07560); lipase Cldp1 (CENPK1137D_3078, N1P9W4); transacylase Taz1p (CENPK1137D_1833, N1NWI7)

Metabolites
(2E)-Hexadecenoyl-CoA; 1-MLCL(0:0/16:0/16:0/16:0); 1-palmitoylglycerol 3-phosphate; 2-MLCL(16:0/16:0/16:0/0:0); CDP-DG(14:1(9Z)/18:0); CDP-DG(18:1(11Z)/20:0); CL(14:1(9Z)/18:0/18:1(11Z)/20:0); Coenzyme A; Cytidine monophosphate; Cytidine triphosphate; Glycerol 3-phosphate; Glycerone phosphate; Hydrogen Ion; NADP; NADPH; PA(14:1(9Z)/18:0); PG(14:1(9Z)/18:0); PGP(14:1(9Z)/18:0); Palmityl-CoA; Phosphate; Pyrophosphate; Water